chorismate biosynthesis from 3-dehydroquinate in an organism or community that the file does not name
Subsystem of R_intestinalis_L182 (cumbof/muODE), a genome-scale metabolic model of an organism or community that the file does not name. It holds 6 reactions and 5 genes.

reaction | equation | compartment | EC | gene rule | PMID
rxn01739_c0: ATP:shikimate 3-phosphotransferase | ATP + Shikimate → H+ + ADP + 3-phosphoshikimate | cytosol | 2.7.1.71 | - | -
rxn02476_c0: Phosphoenolpyruvate:3-phosphoshikimate 5-O-(1-carboxyvinyl)-transferase | Phosphoenolpyruvate + 3-phosphoshikimate ⇌ Phosphate + 5-O--1-Carboxyvinyl-3-phosphoshikimate | cytosol | 2.5.1.19 | LR027880_1_2883 | -
rxn01255_c0: 5-O-(1-Carboxyvinyl)-3-phosphoshikimate phosphate-lyase (chorismate-forming) | 5-O--1-Carboxyvinyl-3-phosphoshikimate → Phosphate + Chorismate | cytosol | 4.2.3.5 | LR027880_1_2884 | -
rxn01740_c0: Shikimate:NADP+ 3-oxidoreductase | NADP + Shikimate ⇌ H+ + NADPH + 3-Dehydroshikimate | cytosol | 1.1.1.25 | LR027880_1_3283 or LR027880_1_3287 | -
rxn01741_c0: Shikimate:NADP+ 5-oxidoreductase | NADP + Shikimate ⇌ H+ + NADPH + 5-Dehydroshikimate | cytosol | 1.1.1.25 | LR027880_1_3283 or LR027880_1_3287 | -
rxn02213_c0: 3-Dehydroquinate hydro-lyase | 5-Dehydroquinate → H2O + 3-Dehydroshikimate | cytosol | 4.2.1.10 | LR027880_1_3281 | -